# Cardiolipin Biosynthesis CL(10:0/13:0/i-20:0/21:0) (SMP0177396, PW179088)

Organism: Homo sapiens
Category: Metabolite Pathway / Metabolic

## Summary
Cardiolipin (CL) is an important component of the inner mitochondrial membrane where it constitutes about 20% of the total lipid composition. It is essential for the optimal function of numerous enzymes that are involved in mitochondrial energy metabolism (Wikipedia). Cardiolipin biosynthesis occurs mainly in the mitochondria, but there also exists an alternative synthesis route for CDP-diacylglycerol that takes place in the endoplasmic reticulum. This second route may supplement this pathway. All membrane-localized enzymes are coloured dark green in the image. First, dihydroxyacetone phosphate (or glycerone phosphate) from glycolysis is used by the cytosolic enzyme glycerol-3-phosphate dehydrogenase [NAD(+)] to synthesize sn-glycerol 3-phosphate. Second, the mitochondrial outer membrane enzyme glycerol-3-phosphate acyltransferase esterifies an acyl-group to the sn-1 position of sn-glycerol 3-phosphate to form 1-acyl-sn-glycerol 3-phosphate (lysophosphatidic acid or LPA). Third, the enzyme 1-acyl-sn-glycerol-3-phosphate acyltransferase converts LPA into phosphatidic acid (PA or 1,2-diacyl-sn-glycerol 3-phosphate) by esterifying an acyl-group to the sn-2 position of the glycerol backbone. PA is then transferred to the inner mitochondrial membrane to continue cardiolipin synthesis. Fourth, magnesium-dependent phosphatidate cytidylyltransferase catalyzes the conversion of PA into CDP-diacylglycerol. Fifth, CDP-diacylglycerol--glycerol-3-phosphate 3-phosphatidyltransferase synthesizes phosphatidylglycerophosphate (PGP). Sixth, phosphatidylglycerophosphatase and protein-tyrosine phosphatase dephosphorylates PGP to form phosphatidylglycerol (PG). Last, cardiolipin synthase catalyzes the synthesis of cardiolipin by transferring a phosphatidyl group from a second CDP-diacylglycerol to PG. It requires a divalent metal cation cofactor.

## References
PMID 16678169, PMID 21173190, PMID 22409430, PMID 18238778, PMID 16460752, PMID 24549054, PMID 7772607, PMID 14702039, PMID 17974005